Glycerolipid metabolism - Flagellimonas sp. MMG031
KEGG pathway fld00561
Organism: Flagellimonas sp. MMG031 (Prokaryotes > Bacteria > Bacteroidota > Flagellimonas)
Projected from a reference pathway through KEGG orthologs, so not all of it need apply to this organism.
Only part of this genome's gene assignments is listed here.
Class: Metabolism > Lipid metabolism

Reactions
  Glycerol => sn-Glycerol 3-phosphate. ATP + Glycerol <=> ADP + sn-Glycerol 3-phosphate (R00847, EC 2.7.1.30). Catalysed by glycerol kinase: glpK (ABNE31_00995).
  1,2-Diacyl-sn-glycerol => Phosphatidate. ATP + 1,2-Diacyl-sn-glycerol <=> ADP + Phosphatidate (R02240, EC 2.7.1.107). Catalysed by diacylglycerol kinase (ATP): ABNE31_12090.
